blankName (saracardoso/Metabolic_Models): Transport reactions (part 6 of 21)
Organism: Homo sapiens
4034 reactions and 586 genes.

- methionine [extracellular] + Na+ [extracellular] + ornithine [cytosol] => methionine [cytosol] + Na+ [cytosol] + ornithine [extracellular]. MAR05849, encoded by SLC7A6. PMID 14770309, 14770310.
- methionine [cytosol] + serine [extracellular] <=> methionine [extracellular] + serine [cytosol]. MAR05500, encoded by SLC7A5. PMID 14770309, 14770310.
- methionine [cytosol] + tryptophan [extracellular] <=> methionine [extracellular] + tryptophan [cytosol]. MAR05512, encoded by SLC7A5. PMID 14770309, 14770310.
- methionine [cytosol] + phenylalanine [extracellular] <=> methionine [extracellular] + phenylalanine [cytosol]. MAR05513, encoded by SLC7A5. PMID 14770309, 14770310.
- methionine [cytosol] + tyrosine [extracellular] <=> methionine [extracellular] + tyrosine [cytosol]. MAR05514, encoded by SLC7A5. PMID 14770309, 14770310.
- methionine [cytosol] + proline [extracellular] <=> methionine [extracellular] + proline [cytosol]. MAR05517, encoded by SLC7A5. PMID 14770309, 14770310.
- methionine [cytosol] + valine [extracellular] <=> methionine [extracellular] + valine [cytosol]. MAR05519, encoded by SLC7A5. PMID 14770309, 14770310.
- methionine [cytosol] + threonine [extracellular] <=> methionine [extracellular] + threonine [cytosol]. MAR05520, encoded by SLC7A5. PMID 14770309, 14770310.
- isoleucine [cytosol] + methionine [extracellular] <=> isoleucine [extracellular] + methionine [cytosol]. MAR05522, encoded by SLC7A5. PMID 14770309, 14770310.
- isoleucine [cytosol] + serine [extracellular] <=> isoleucine [extracellular] + serine [cytosol]. MAR05511, encoded by SLC7A5. PMID 14770309, 14770310.
- isoleucine [cytosol] + tryptophan [extracellular] <=> isoleucine [extracellular] + tryptophan [cytosol]. MAR05532, encoded by SLC7A5 or ABCA1. PMID 14770309, 14770310.
- isoleucine [cytosol] + phenylalanine [extracellular] <=> isoleucine [extracellular] + phenylalanine [cytosol]. MAR05541, encoded by SLC7A5 or ABCA1. PMID 14770309, 14770310.
- isoleucine [cytosol] + tyrosine [extracellular] <=> isoleucine [extracellular] + tyrosine [cytosol]. MAR05549, encoded by SLC7A5. PMID 14770309, 14770310.
- isoleucine [cytosol] + leucine [extracellular] <=> isoleucine [extracellular] + leucine [cytosol]. MAR05562, encoded by SLC7A5. PMID 14770309, 14770310.
- isoleucine [cytosol] + proline [extracellular] <=> isoleucine [extracellular] + proline [cytosol]. MAR05567, encoded by SLC7A5. PMID 14770309, 14770310.
- isoleucine [cytosol] + valine [extracellular] <=> isoleucine [extracellular] + valine [cytosol]. MAR05574, encoded by SLC7A5. PMID 14770309, 14770310.
- isoleucine [cytosol] + threonine [extracellular] <=> isoleucine [extracellular] + threonine [cytosol]. MAR05576, encoded by SLC7A5. PMID 14770309, 14770310.
- isoleucine [extracellular] + Na+ [extracellular] + serine [cytosol] => isoleucine [cytosol] + Na+ [cytosol] + serine [extracellular]. MAR05815, encoded by SLC7A6. PMID 14770309, 14770310.
- isoleucine [cytosol] + Na+ [extracellular] + serine [extracellular] => isoleucine [extracellular] + Na+ [cytosol] + serine [cytosol]. MAR05646, encoded by SLC7A6 or SLC7A5. PMID 14770309, 14770310.
- isoleucine [extracellular] + methionine [cytosol] + Na+ [extracellular] => isoleucine [cytosol] + methionine [extracellular] + Na+ [cytosol]. MAR05816, encoded by SLC7A6. PMID 14770309, 14770310.
- isoleucine [cytosol] + methionine [extracellular] + Na+ [extracellular] => isoleucine [extracellular] + methionine [cytosol] + Na+ [cytosol]. MAR05661, encoded by SLC7A6 or SLC7A5. PMID 14770309, 14770310.
- isoleucine [extracellular] + Na+ [extracellular] + tryptophan [cytosol] => isoleucine [cytosol] + Na+ [cytosol] + tryptophan [extracellular]. MAR05817, encoded by SLC7A6. PMID 14770309, 14770310.
- isoleucine [cytosol] + Na+ [extracellular] + tryptophan [extracellular] => isoleucine [extracellular] + Na+ [cytosol] + tryptophan [cytosol]. MAR05676, encoded by SLC7A6 or SLC7A5. PMID 14770309, 14770310.
- isoleucine [extracellular] + Na+ [extracellular] + phenylalanine [cytosol] => isoleucine [cytosol] + Na+ [cytosol] + phenylalanine [extracellular]. MAR05818, encoded by SLC7A6. PMID 14770309, 14770310.
- isoleucine [cytosol] + Na+ [extracellular] + phenylalanine [extracellular] => isoleucine [extracellular] + Na+ [cytosol] + phenylalanine [cytosol]. MAR05691, encoded by SLC7A6. PMID 14770309, 14770310.
- isoleucine [extracellular] + Na+ [extracellular] + tyrosine [cytosol] => isoleucine [cytosol] + Na+ [cytosol] + tyrosine [extracellular]. MAR05819, encoded by SLC7A6. PMID 14770309, 14770310.
- isoleucine [cytosol] + Na+ [extracellular] + tyrosine [extracellular] => isoleucine [extracellular] + Na+ [cytosol] + tyrosine [cytosol]. MAR05706, encoded by SLC7A6. PMID 14770309, 14770310.
- isoleucine [extracellular] + leucine [cytosol] + Na+ [extracellular] => isoleucine [cytosol] + leucine [extracellular] + Na+ [cytosol]. MAR05821, encoded by SLC7A6. PMID 14770309, 14770310.
- isoleucine [cytosol] + leucine [extracellular] + Na+ [extracellular] => isoleucine [extracellular] + leucine [cytosol] + Na+ [cytosol]. MAR05736, encoded by SLC7A6. PMID 14770309, 14770310.
- isoleucine [extracellular] + Na+ [extracellular] + proline [cytosol] => isoleucine [cytosol] + Na+ [cytosol] + proline [extracellular]. MAR05822, encoded by SLC7A6. PMID 14770309, 14770310.
- isoleucine [cytosol] + Na+ [extracellular] + proline [extracellular] => isoleucine [extracellular] + Na+ [cytosol] + proline [cytosol]. MAR05751, encoded by SLC7A6. PMID 14770309, 14770310.
- isoleucine [extracellular] + Na+ [extracellular] + valine [cytosol] => isoleucine [cytosol] + Na+ [cytosol] + valine [extracellular]. MAR05824, encoded by SLC7A6. PMID 14770309, 14770310.
- isoleucine [cytosol] + Na+ [extracellular] + valine [extracellular] => isoleucine [extracellular] + Na+ [cytosol] + valine [cytosol]. MAR05781, encoded by SLC7A6. PMID 14770309, 14770310.
- isoleucine [extracellular] + Na+ [extracellular] + threonine [cytosol] => isoleucine [cytosol] + Na+ [cytosol] + threonine [extracellular]. MAR05825, encoded by SLC7A6. PMID 14770309, 14770310.
- isoleucine [cytosol] + Na+ [extracellular] + threonine [extracellular] => isoleucine [extracellular] + Na+ [cytosol] + threonine [cytosol]. MAR05796, encoded by SLC7A6. PMID 14770309, 14770310.
- isoleucine [extracellular] + lysine [cytosol] + Na+ [extracellular] => isoleucine [cytosol] + lysine [extracellular] + Na+ [cytosol]. MAR05902, encoded by SLC7A6. PMID 14770309, 14770310.
- isoleucine [cytosol] + lysine [extracellular] => isoleucine [extracellular] + lysine [cytosol]. MAR05922, encoded by SLC7A9 and SLC7A6 and SLC3A1. PMID 14770309, 14770310. Closed in the default model.
- isoleucine [extracellular] + Na+ [extracellular] + ornithine [cytosol] => isoleucine [cytosol] + Na+ [cytosol] + ornithine [extracellular]. MAR05904, encoded by SLC7A6. PMID 14770309, 14770310.
- isoleucine [cytosol] + ornithine [extracellular] => isoleucine [extracellular] + ornithine [cytosol]. MAR05954, encoded by SLC7A9 and SLC7A6 and SLC3A1. PMID 14770309, 14770310. Closed in the default model.
- chloride [extracellular] + isoleucine [extracellular] + 2 Na+ [extracellular] => chloride [cytosol] + isoleucine [cytosol] + 2 Na+ [cytosol]. MAR09594, encoded by SLC6A9 or SLC6A14. Closed in the default model.
- isoleucine [cytosol] + H+ [inner mitochondria] => H+ [mitochondria] + isoleucine [mitochondria]. MAR05107, no gene assigned.
- isoleucine [cytosol] => isoleucine [mitochondria]. Transport of Isoleucine, Mitochondrial (EC 1.1.1.42), no gene assigned. PMID 11004451. Closed in the default model.
- chloride [extracellular] + isoleucine [extracellular] + Na+ [extracellular] => chloride [cytosol] + isoleucine [cytosol] + Na+ [cytosol]. Iso-Leucine Transport by B0At3, encoded by CLTRN and SLC6A18. Closed in the default model.
- Na+ [extracellular] + ornithine [cytosol] + tryptophan [extracellular] => Na+ [cytosol] + ornithine [extracellular] + tryptophan [cytosol]. MAR05854, encoded by SLC7A6. PMID 14770309, 14770310.
- ornithine [extracellular] + serine [cytosol] => ornithine [cytosol] + serine [extracellular]. MAR05942, encoded by SLC7A9 and SLC7A6 and SLC3A1. PMID 14770309, 14770310. Closed in the default model.
- Na+ [extracellular] + ornithine [cytosol] + phenylalanine [extracellular] => Na+ [cytosol] + ornithine [extracellular] + phenylalanine [cytosol]. MAR05859, encoded by SLC7A6. PMID 14770309, 14770310.
- methionine [cytosol] + ornithine [extracellular] => methionine [extracellular] + ornithine [cytosol]. MAR05943, encoded by SLC7A9 and SLC7A6 and SLC3A1. PMID 14770309, 14770310. Closed in the default model.
- methionine [extracellular] + Na+ [extracellular] + serine [cytosol] => methionine [cytosol] + Na+ [cytosol] + serine [extracellular]. MAR05650, encoded by SLC7A6 or SLC7A5. PMID 14770309, 14770310.
- methionine [cytosol] + Na+ [extracellular] + serine [extracellular] => methionine [extracellular] + Na+ [cytosol] + serine [cytosol]. MAR05635, encoded by SLC7A6 or SLC7A5. PMID 14770309, 14770310.
- methionine [extracellular] + Na+ [extracellular] + tryptophan [cytosol] => methionine [cytosol] + Na+ [cytosol] + tryptophan [extracellular]. MAR05651, encoded by SLC7A6 or SLC7A5. PMID 14770309, 14770310.
- methionine [cytosol] + Na+ [extracellular] + tryptophan [extracellular] => methionine [extracellular] + Na+ [cytosol] + tryptophan [cytosol]. MAR05666, encoded by SLC7A6 or SLC7A5. PMID 14770309, 14770310.
- methionine [extracellular] + Na+ [extracellular] + phenylalanine [cytosol] => methionine [cytosol] + Na+ [cytosol] + phenylalanine [extracellular]. MAR05652, encoded by SLC7A6 or SLC7A5. PMID 14770309, 14770310.
- methionine [cytosol] + Na+ [extracellular] + phenylalanine [extracellular] => methionine [extracellular] + Na+ [cytosol] + phenylalanine [cytosol]. MAR05681, encoded by SLC7A6. PMID 14770309, 14770310.
- methionine [extracellular] + Na+ [extracellular] + tyrosine [cytosol] => methionine [cytosol] + Na+ [cytosol] + tyrosine [extracellular]. MAR05653, encoded by SLC7A6 or SLC7A5. PMID 14770309, 14770310.
- methionine [cytosol] + Na+ [extracellular] + tyrosine [extracellular] => methionine [extracellular] + Na+ [cytosol] + tyrosine [cytosol]. MAR05696, encoded by SLC7A6. PMID 14770309, 14770310.
- leucine [cytosol] + methionine [extracellular] + Na+ [extracellular] => leucine [extracellular] + methionine [cytosol] + Na+ [cytosol]. MAR05655, encoded by SLC7A6 or SLC7A5. PMID 14770309, 14770310.
- leucine [extracellular] + Na+ [extracellular] + serine [cytosol] => leucine [cytosol] + Na+ [cytosol] + serine [extracellular]. MAR05725, encoded by SLC7A6. PMID 14770309, 14770310.
- leucine [cytosol] + Na+ [extracellular] + serine [extracellular] => leucine [extracellular] + Na+ [cytosol] + serine [cytosol]. MAR05640, encoded by SLC7A6 or SLC7A5. PMID 14770309, 14770310.
- leucine [extracellular] + methionine [cytosol] + Na+ [extracellular] => leucine [cytosol] + methionine [extracellular] + Na+ [cytosol]. MAR05726, encoded by SLC7A6. PMID 14770309, 14770310.
- leucine [cytosol] + Na+ [extracellular] + tryptophan [extracellular] => leucine [extracellular] + Na+ [cytosol] + tryptophan [cytosol]. MAR05670, encoded by SLC7A6 or SLC7A5. PMID 14770309, 14770310.
- leucine [extracellular] + Na+ [extracellular] + tryptophan [cytosol] => leucine [cytosol] + Na+ [cytosol] + tryptophan [extracellular]. MAR05727, encoded by SLC7A6. PMID 14770309, 14770310.
- leucine [cytosol] + Na+ [extracellular] + phenylalanine [extracellular] => leucine [extracellular] + Na+ [cytosol] + phenylalanine [cytosol]. MAR05685, encoded by SLC7A6. PMID 14770309, 14770310.
- leucine [extracellular] + Na+ [extracellular] + phenylalanine [cytosol] => leucine [cytosol] + Na+ [cytosol] + phenylalanine [extracellular]. MAR05728, encoded by SLC7A6. PMID 14770309, 14770310.
- leucine [cytosol] + Na+ [extracellular] + tyrosine [extracellular] => leucine [extracellular] + Na+ [cytosol] + tyrosine [cytosol]. MAR05700, encoded by SLC7A6. PMID 14770309, 14770310.
- leucine [extracellular] + Na+ [extracellular] + tyrosine [cytosol] => leucine [cytosol] + Na+ [cytosol] + tyrosine [extracellular]. MAR05729, encoded by SLC7A6. PMID 14770309, 14770310.
- leucine [cytosol] + Na+ [extracellular] + proline [extracellular] => leucine [extracellular] + Na+ [cytosol] + proline [cytosol]. MAR05746, encoded by SLC7A6. PMID 14770309, 14770310.
- leucine [extracellular] + Na+ [extracellular] + proline [cytosol] => leucine [cytosol] + Na+ [cytosol] + proline [extracellular]. MAR05731, encoded by SLC7A6. PMID 14770309, 14770310.
- leucine [cytosol] + Na+ [extracellular] + valine [extracellular] => leucine [extracellular] + Na+ [cytosol] + valine [cytosol]. MAR05776, encoded by SLC7A6. PMID 14770309, 14770310.
- leucine [extracellular] + Na+ [extracellular] + valine [cytosol] => leucine [cytosol] + Na+ [cytosol] + valine [extracellular]. MAR05733, encoded by SLC7A6. PMID 14770309, 14770310.
- leucine [cytosol] + Na+ [extracellular] + threonine [extracellular] => leucine [extracellular] + Na+ [cytosol] + threonine [cytosol]. MAR05791, encoded by SLC7A6. PMID 14770309, 14770310.
- leucine [extracellular] + Na+ [extracellular] + threonine [cytosol] => leucine [cytosol] + Na+ [cytosol] + threonine [extracellular]. MAR05734, encoded by SLC7A6. PMID 14770309, 14770310.
- leucine [cytosol] + lysine [extracellular] => leucine [extracellular] + lysine [cytosol]. MAR05916, encoded by SLC7A9 and SLC7A6 and SLC3A1. PMID 14770309, 14770310. Closed in the default model.
- leucine [extracellular] + Na+ [extracellular] + ornithine [cytosol] => leucine [cytosol] + Na+ [cytosol] + ornithine [extracellular]. MAR05874, encoded by SLC7A6. PMID 14770309, 14770310.
- leucine [cytosol] + ornithine [extracellular] => leucine [extracellular] + ornithine [cytosol]. MAR05948, encoded by SLC7A9 and SLC7A6 and SLC3A1. PMID 14770309, 14770310. Closed in the default model.
- chloride [extracellular] + leucine [extracellular] + 2 Na+ [extracellular] => chloride [cytosol] + leucine [cytosol] + 2 Na+ [cytosol]. MAR09595, encoded by SLC6A9 or SLC6A14. Closed in the default model.
- leucine [cytosol] + H+ [inner mitochondria] => H+ [mitochondria] + leucine [mitochondria]. MAR05109, no gene assigned.
- leucine [cytosol] => leucine [mitochondria]. Transport of L-Leucine, Mitochondrial (EC 1.1.1.28), no gene assigned. PMID 11004451. Closed in the default model.
- L-dopa [extracellular] + leucine [cytosol] => L-dopa [cytosol] + leucine [extracellular]. Transport of 3, 4-Dihydroxy-L-Phenylalanine by Lat1 in Association with 4F2Hc, Across the Apical Surface of the Membranes, encoded by SLC7A5 and SLC3A2. PMID 19035290, 12634921, 11901210.
- L-dopa [cytosol] <=> L-dopa [extracellular]. MAR08081, encoded by SLC16A10.
- leucine [cytosol] + kynurenine [extracellular] <=> kynurenine [cytosol] + leucine [extracellular]. Transport of L-Kynurenine (EC 5.1.3.1), encoded by SLC43A1.
- phenylalanine [cytosol] + kynurenine [extracellular] <=> kynurenine [cytosol] + phenylalanine [extracellular]. Transport of L-Kynurenine, encoded by SLC7A8.
- Na+ [extracellular] + phenylalanine [extracellular] => Na+ [cytosol] + phenylalanine [cytosol]. MAR05319, encoded by SLC7A2 or SLC38A1 or SLC38A2 or SLC38A4 or SLC7A1 or SLC7A3 or SLC6A19 or SLC6A14. Closed in the default model.
- phenylalanine [cytosol] => phenylalanine [extracellular]. MAR05082, encoded by (SLC7A8 and SLC3A2) or SLC7A2 or SLC7A5 or SLC16A10 or SLC36A1 or SLC7A1 or SLC43A1 or SLC7A7 or SLC7A3 or SLC43A2. PMID 12930836, 16288981, 911815, 10049700, 10574970, 11389679, 11557028, 11564694, 12824232, 14574404. Closed in the default model.
- phenylalanine [cytosol] + serine [extracellular] <=> phenylalanine [extracellular] + serine [cytosol]. MAR05502, encoded by SLC7A5. PMID 14770309, 14770310.
- phenylalanine [cytosol] + tryptophan [extracellular] <=> phenylalanine [extracellular] + tryptophan [cytosol]. MAR05523, encoded by SLC7A5. PMID 14770309, 14770310.
- phenylalanine [cytosol] + tyrosine [extracellular] <=> phenylalanine [extracellular] + tyrosine [cytosol]. MAR05533, encoded by SLC7A5 or ABCA1. PMID 14770309, 14770310.
- phenylalanine [cytosol] + proline [extracellular] <=> phenylalanine [extracellular] + proline [cytosol]. MAR05536, encoded by SLC7A5 or ABCA1. PMID 14770309, 14770310.
- phenylalanine [cytosol] + valine [extracellular] <=> phenylalanine [extracellular] + valine [cytosol]. MAR05538, encoded by SLC7A5 or ABCA1. PMID 14770309, 14770310.
- phenylalanine [cytosol] + threonine [extracellular] <=> phenylalanine [extracellular] + threonine [cytosol]. MAR05539, encoded by SLC7A5 or ABCA1. PMID 14770309, 14770310.
- Na+ [extracellular] + phenylalanine [extracellular] + serine [cytosol] => Na+ [cytosol] + phenylalanine [cytosol] + serine [extracellular]. MAR05680, encoded by SLC7A6. PMID 14770309, 14770310.
- Na+ [extracellular] + phenylalanine [cytosol] + serine [extracellular] => Na+ [cytosol] + phenylalanine [extracellular] + serine [cytosol]. MAR05637, encoded by SLC7A6 or SLC7A5. PMID 14770309, 14770310.
- Na+ [extracellular] + phenylalanine [extracellular] + tryptophan [cytosol] => Na+ [cytosol] + phenylalanine [cytosol] + tryptophan [extracellular]. MAR05682, encoded by SLC7A6. PMID 14770309, 14770310.
- Na+ [extracellular] + phenylalanine [cytosol] + tryptophan [extracellular] => Na+ [cytosol] + phenylalanine [extracellular] + tryptophan [cytosol]. MAR05667, encoded by SLC7A6 or SLC7A5. PMID 14770309, 14770310.
- Na+ [extracellular] + phenylalanine [extracellular] + tyrosine [cytosol] => Na+ [cytosol] + phenylalanine [cytosol] + tyrosine [extracellular]. MAR05683, encoded by SLC7A6. PMID 14770309, 14770310.
- Na+ [extracellular] + phenylalanine [cytosol] + tyrosine [extracellular] => Na+ [cytosol] + phenylalanine [extracellular] + tyrosine [cytosol]. MAR05698, encoded by SLC7A6. PMID 14770309, 14770310.
- Na+ [extracellular] + phenylalanine [extracellular] + proline [cytosol] => Na+ [cytosol] + phenylalanine [cytosol] + proline [extracellular]. MAR05686, encoded by SLC7A6. PMID 14770309, 14770310.
- Na+ [extracellular] + phenylalanine [cytosol] + proline [extracellular] => Na+ [cytosol] + phenylalanine [extracellular] + proline [cytosol]. MAR05743, encoded by SLC7A6. PMID 14770309, 14770310.
- Na+ [extracellular] + phenylalanine [extracellular] + valine [cytosol] => Na+ [cytosol] + phenylalanine [cytosol] + valine [extracellular]. MAR05688, encoded by SLC7A6. PMID 14770309, 14770310.
- Na+ [extracellular] + phenylalanine [cytosol] + valine [extracellular] => Na+ [cytosol] + phenylalanine [extracellular] + valine [cytosol]. MAR05773, encoded by SLC7A6. PMID 14770309, 14770310.
- Na+ [extracellular] + phenylalanine [extracellular] + threonine [cytosol] => Na+ [cytosol] + phenylalanine [cytosol] + threonine [extracellular]. MAR05689, encoded by SLC7A6. PMID 14770309, 14770310.
- Na+ [extracellular] + phenylalanine [cytosol] + threonine [extracellular] => Na+ [cytosol] + phenylalanine [extracellular] + threonine [cytosol]. MAR05788, encoded by SLC7A6. PMID 14770309, 14770310.
- chloride [extracellular] + 2 Na+ [extracellular] + phenylalanine [extracellular] => chloride [cytosol] + 2 Na+ [cytosol] + phenylalanine [cytosol]. Transport of L-Phenylalanine by Atb0 Transporter, encoded by SLC6A14. PMID 18195088. Closed in the default model.
- ornithine [extracellular] + phenylalanine [cytosol] => ornithine [cytosol] + phenylalanine [extracellular]. MAR05945, encoded by SLC7A9 and SLC7A6 and SLC3A1. PMID 14770309, 14770310. Closed in the default model.
- Na+ [extracellular] + ornithine [cytosol] + tyrosine [extracellular] => Na+ [cytosol] + ornithine [extracellular] + tyrosine [cytosol]. MAR05864, encoded by SLC7A6. PMID 14770309, 14770310.
- ornithine [extracellular] + tryptophan [cytosol] => ornithine [cytosol] + tryptophan [extracellular]. MAR05944, encoded by SLC7A9 and SLC7A6 and SLC3A1. PMID 14770309, 14770310. Closed in the default model.
- Na+ [extracellular] + ornithine [cytosol] + proline [extracellular] => Na+ [cytosol] + ornithine [extracellular] + proline [cytosol]. MAR05879, encoded by SLC7A6. PMID 14770309, 14770310.
- ornithine [extracellular] + tyrosine [cytosol] => ornithine [cytosol] + tyrosine [extracellular]. MAR05946, encoded by SLC7A9 and SLC7A6 and SLC3A1. PMID 14770309, 14770310. Closed in the default model.
- Na+ [extracellular] + ornithine [cytosol] + valine [extracellular] => Na+ [cytosol] + ornithine [extracellular] + valine [cytosol]. MAR05889, encoded by SLC7A6. PMID 14770309, 14770310.
- ornithine [extracellular] + proline [cytosol] => ornithine [cytosol] + proline [extracellular]. MAR05949, encoded by SLC7A9 and SLC7A6 and SLC3A1. PMID 14770309, 14770310. Closed in the default model.
- Na+ [extracellular] + ornithine [cytosol] + threonine [extracellular] => Na+ [cytosol] + ornithine [extracellular] + threonine [cytosol]. MAR05894, encoded by SLC7A6. PMID 14770309, 14770310.
- ornithine [extracellular] + valine [cytosol] => ornithine [cytosol] + valine [extracellular]. MAR05951, encoded by SLC7A9 and SLC7A6 and SLC3A1. PMID 14770309, 14770310. Closed in the default model.
- lysine [mitochondria] + ornithine [cytosol] + H+ [inner mitochondria] => H+ [mitochondria] + lysine [cytosol] + ornithine [mitochondria]. MAR06301, encoded by SLC25A15 or SLC25A2. PMID 14598172. Closed in the default model.
- lysine [cytosol] + Na+ [extracellular] + proline [extracellular] => lysine [extracellular] + Na+ [cytosol] + proline [cytosol]. MAR05877, encoded by SLC7A6. PMID 14770309, 14770310.
- lysine [extracellular] + proline [cytosol] => lysine [cytosol] + proline [extracellular]. MAR05917, encoded by SLC7A9 and SLC7A6 and SLC3A1. PMID 14770309, 14770310. Closed in the default model.
- lysine [cytosol] + Na+ [extracellular] + valine [extracellular] => lysine [extracellular] + Na+ [cytosol] + valine [cytosol]. MAR05887, encoded by SLC7A6. PMID 14770309, 14770310.
- lysine [extracellular] + valine [cytosol] => lysine [cytosol] + valine [extracellular]. MAR05919, encoded by SLC7A9 and SLC7A6 and SLC3A1. PMID 14770309, 14770310. Closed in the default model.
- lysine [cytosol] + Na+ [extracellular] + threonine [extracellular] => lysine [extracellular] + Na+ [cytosol] + threonine [cytosol]. MAR05892, encoded by SLC7A6. PMID 14770309, 14770310.
- lysine [extracellular] + threonine [cytosol] => lysine [cytosol] + threonine [extracellular]. MAR05920, encoded by SLC7A9 and SLC7A6 and SLC3A1. PMID 14770309, 14770310. Closed in the default model.
- lysine [cytosol] + ornithine [mitochondria] + H+ [inner mitochondria] => H+ [mitochondria] + lysine [mitochondria] + ornithine [cytosol]. MAR06302, encoded by SLC25A15 or SLC25A2. PMID 14598172. Closed in the default model.
- H+ [cytosol] + lysine [mitochondria] => H+ [mitochondria] + lysine [cytosol]. MAR06321, encoded by SLC25A15 or SLC25A2. PMID 14598172, 8132483. Closed in the default model.
- lysine [cytosol] => lysine [peroxisome]. MAR08016, no gene assigned.
- lysine [cytosol] => lysine [nucleus]. MAR08918, no gene assigned. Closed in the default model.
- threonine [extracellular] => threonine [cytosol]. MAR05091, encoded by (SLC7A8 and SLC3A2) or SLC7A2 or SLC7A5 or SLC36A1 or SLC7A10 or SLC7A1 or SLC43A1 or SLC7A7 or SLC7A3 or SLC43A2. PMID 12930836, 16288981, 911815, 10049700, 10574970, 11389679, 11557028, 11564694, 12824232, 14574404. Closed in the default model.
- serine [cytosol] + threonine [extracellular] <=> serine [extracellular] + threonine [cytosol]. MAR05509, encoded by SLC7A5. PMID 14770309, 14770310.
- serine [extracellular] => serine [cytosol]. MAR05079, encoded by (SLC7A8 and SLC3A2) or SLC7A2 or SLC7A5 or SLC36A1 or SLC7A10 or SLC7A1 or SLC43A1 or SLC7A7 or SLC7A3 or SLC43A2. PMID 12930836, 16288981, 911815, 10049700, 10574970, 11389679, 11557028, 11564694, 12824232, 14574404. Closed in the default model.
- serine [cytosol] + tryptophan [extracellular] <=> serine [extracellular] + tryptophan [cytosol]. MAR05501, encoded by SLC7A5. PMID 14770309, 14770310.
- serine [cytosol] + tyrosine [extracellular] <=> serine [extracellular] + tyrosine [cytosol]. MAR05503, encoded by SLC7A5. PMID 14770309, 14770310.
- proline [cytosol] + serine [extracellular] <=> proline [extracellular] + serine [cytosol]. MAR05506, encoded by SLC7A5. PMID 14770309, 14770310.
- Na+ [extracellular] + proline [extracellular] => Na+ [cytosol] + proline [cytosol]. MAR05322, encoded by SLC6A7 or SLC6A15 or SLC38A1 or SLC38A2 or SLC38A4 or SLC6A20. PMID 12845534, 10823827, 11452978, 15632147. Closed in the default model.
- proline [cytosol] => proline [extracellular]. MAR05087, encoded by SLC7A2 or SLC7A8 or SLC7A5 or SLC36A1 or SLC7A1 or SLC43A1 or SLC7A7 or SLC7A3 or SLC43A2. PMID 12930836, 16288981, 911815, 10049700, 10574970, 11389679, 11557028, 11564694, 12824232, 14574404. Closed in the default model.
- proline [cytosol] + tryptophan [extracellular] <=> proline [extracellular] + tryptophan [cytosol]. MAR05527, encoded by SLC7A5 or ABCA1. PMID 14770309, 14770310.
- proline [cytosol] + tyrosine [extracellular] <=> proline [extracellular] + tyrosine [cytosol]. MAR05544, encoded by SLC7A5. PMID 14770309, 14770310.
- proline [cytosol] + valine [extracellular] <=> proline [extracellular] + valine [cytosol]. MAR05564, encoded by SLC7A5. PMID 14770309, 14770310.
- proline [cytosol] + threonine [extracellular] <=> proline [extracellular] + threonine [cytosol]. MAR05565, encoded by SLC7A5. PMID 14770309, 14770310.
- Na+ [extracellular] + proline [extracellular] + serine [cytosol] => Na+ [cytosol] + proline [cytosol] + serine [extracellular]. MAR05740, encoded by SLC7A6. PMID 14770309, 14770310.
- Na+ [extracellular] + proline [cytosol] + serine [extracellular] => Na+ [cytosol] + proline [extracellular] + serine [cytosol]. MAR05641, encoded by SLC7A6 or SLC7A5. PMID 14770309, 14770310.
- methionine [cytosol] + Na+ [extracellular] + proline [extracellular] => methionine [extracellular] + Na+ [cytosol] + proline [cytosol]. MAR05741, encoded by SLC7A6. PMID 14770309, 14770310.
- methionine [extracellular] + Na+ [extracellular] + proline [cytosol] => methionine [cytosol] + Na+ [cytosol] + proline [extracellular]. MAR05656, encoded by SLC7A6 or SLC7A5. PMID 14770309, 14770310.
- methionine [cytosol] + Na+ [extracellular] + valine [extracellular] => methionine [extracellular] + Na+ [cytosol] + valine [cytosol]. MAR05771, encoded by SLC7A6. PMID 14770309, 14770310.
- methionine [extracellular] + Na+ [extracellular] + valine [cytosol] => methionine [cytosol] + Na+ [cytosol] + valine [extracellular]. MAR05658, encoded by SLC7A6 or SLC7A5. PMID 14770309, 14770310.
- methionine [cytosol] + Na+ [extracellular] + threonine [extracellular] => methionine [extracellular] + Na+ [cytosol] + threonine [cytosol]. MAR05786, encoded by SLC7A6. PMID 14770309, 14770310.
- methionine [extracellular] + Na+ [extracellular] + threonine [cytosol] => methionine [cytosol] + Na+ [cytosol] + threonine [extracellular]. MAR05659, encoded by SLC7A6 or SLC7A5. PMID 14770309, 14770310.
- methionine [cytosol] => methionine [mitochondria]. MAR05112, no gene assigned. PMID 911815, 12930836, 16288981. Closed in the default model.
- Na+ [extracellular] + threonine [extracellular] => Na+ [cytosol] + threonine [cytosol]. MAR05326, encoded by SLC6A15 or SLC38A1 or SLC38A2 or SLC38A4 or SLC6A14. PMID 12845534, 10823827, 11452978, 15632147. Closed in the default model.
- threonine [cytosol] + tryptophan [extracellular] <=> threonine [extracellular] + tryptophan [cytosol]. MAR05530, encoded by SLC7A5 or ABCA1. PMID 14770309, 14770310.
- threonine [cytosol] + valine [extracellular] <=> threonine [extracellular] + valine [cytosol]. MAR05572, encoded by SLC7A5. PMID 14770309, 14770310.
- Na+ [extracellular] + serine [cytosol] + threonine [extracellular] => Na+ [cytosol] + serine [extracellular] + threonine [cytosol]. MAR05785, encoded by SLC7A6 or SLC1A5 or SLC1A4. PMID 14770309, 14770310.
- serine [cytosol] + valine [extracellular] <=> serine [extracellular] + valine [cytosol]. MAR05508, encoded by SLC7A5. PMID 14770309, 14770310.
- Na+ [extracellular] + serine [extracellular] + tryptophan [cytosol] => Na+ [cytosol] + serine [cytosol] + tryptophan [extracellular]. MAR05636, encoded by SLC7A6 or SLC7A5. PMID 14770309, 14770310.
- Na+ [extracellular] + serine [cytosol] + tryptophan [extracellular] => Na+ [cytosol] + serine [extracellular] + tryptophan [cytosol]. MAR05665, encoded by SLC7A6 or SLC7A5. PMID 14770309, 14770310.
- Na+ [extracellular] + serine [extracellular] + tyrosine [cytosol] => Na+ [cytosol] + serine [cytosol] + tyrosine [extracellular]. MAR05638, encoded by SLC7A6 or SLC7A5. PMID 14770309, 14770310.
- Na+ [extracellular] + serine [cytosol] + tyrosine [extracellular] => Na+ [cytosol] + serine [extracellular] + tyrosine [cytosol]. MAR05695, encoded by SLC7A6. PMID 14770309, 14770310.
- Na+ [extracellular] + serine [extracellular] + valine [cytosol] => Na+ [cytosol] + serine [cytosol] + valine [extracellular]. MAR05643, encoded by SLC7A6 or SLC7A5. PMID 14770309, 14770310.
- Na+ [extracellular] + serine [cytosol] + valine [extracellular] => Na+ [cytosol] + serine [extracellular] + valine [cytosol]. MAR05770, encoded by SLC7A6. PMID 14770309, 14770310.
- Na+ [extracellular] + serine [extracellular] + threonine [cytosol] => Na+ [cytosol] + serine [cytosol] + threonine [extracellular]. MAR05644, encoded by SLC7A6 or SLC1A5 or SLC1A4. PMID 14770309, 14770310.
- cystine [extracellular] + serine [cytosol] => cystine [cytosol] + serine [extracellular]. MAR08687, encoded by SLC7A9 and SLC7A6 and SLC3A1. Closed in the default model.
- H+ [extracellular] + serine [extracellular] => H+ [cytosol] + serine [cytosol]. MAR06374, encoded by SLC36A1 or SLC36A4 or SLC36A3 or SLC36A2. PMID 12748860. Closed in the default model.
- serine [cytosol] => serine [mitochondria]. MAR05114, encoded by SFXN1 or SFXN3. PMID 30442778.
- serine [cytosol] => serine [peroxisome]. MAR04468, no gene assigned. Closed in the default model.
- Na+ [extracellular] + serine [extracellular] => Na+ [cytosol] + serine [cytosol]. MAR06375, encoded by SLC6A15 or SLC38A1 or SLC38A2 or SLC38A4 or SLC6A19 or SLC6A14. PMID 12845534, 10823827, 11452978, 15632147. Closed in the default model.
- H+ [cytosol] + Na+ [extracellular] + serine [extracellular] => H+ [extracellular] + Na+ [cytosol] + serine [cytosol]. MAR06381, encoded by SLC38A5 or SLC38A1 or SLC38A2 or SLC38A4 or SLC6A14. PMID 12845534. Closed in the default model.
- H+ [cytosol] + 2 Na+ [extracellular] + serine [extracellular] => H+ [extracellular] + 2 Na+ [cytosol] + serine [cytosol]. MAR08735, encoded by SLC38A5. Closed in the default model.
- chloride [extracellular] + 2 Na+ [extracellular] + serine [extracellular] => chloride [cytosol] + 2 Na+ [cytosol] + serine [cytosol]. MAR09600, encoded by SLC6A9 or SLC6A14. Closed in the default model.
- chloride [extracellular] + Na+ [extracellular] + serine [extracellular] => chloride [cytosol] + Na+ [cytosol] + serine [cytosol]. Serine Transport by B0At3, encoded by CLTRN and SLC6A18. Closed in the default model.
- Na+ [extracellular] + threonine [extracellular] + tryptophan [cytosol] => Na+ [cytosol] + threonine [cytosol] + tryptophan [extracellular]. MAR05787, encoded by SLC7A6. PMID 14770309, 14770310.
- threonine [cytosol] + tyrosine [extracellular] => threonine [extracellular] + tyrosine [cytosol]. MAR05547, encoded by SLC7A5 or SLC4A5. PMID 14770309, 14770310. Closed in the default model.
- Na+ [extracellular] + threonine [extracellular] + tyrosine [cytosol] => Na+ [cytosol] + threonine [cytosol] + tyrosine [extracellular]. MAR05789, encoded by SLC7A6. PMID 14770309, 14770310.
- Na+ [extracellular] + threonine [cytosol] + tryptophan [extracellular] => Na+ [cytosol] + threonine [extracellular] + tryptophan [cytosol]. MAR05674, encoded by SLC7A6 or SLC7A5. PMID 14770309, 14770310.
- Na+ [extracellular] + proline [cytosol] + threonine [extracellular] => Na+ [cytosol] + proline [extracellular] + threonine [cytosol]. MAR05792, encoded by SLC7A6. PMID 14770309, 14770310.
- Na+ [extracellular] + proline [extracellular] + tryptophan [cytosol] => Na+ [cytosol] + proline [cytosol] + tryptophan [extracellular]. MAR05742, encoded by SLC7A6. PMID 14770309, 14770310.
- Na+ [extracellular] + proline [cytosol] + tryptophan [extracellular] => Na+ [cytosol] + proline [extracellular] + tryptophan [cytosol]. MAR05671, encoded by SLC7A6 or SLC7A5. PMID 14770309, 14770310.
- Na+ [extracellular] + proline [extracellular] + tyrosine [cytosol] => Na+ [cytosol] + proline [cytosol] + tyrosine [extracellular]. MAR05744, encoded by SLC7A6. PMID 14770309, 14770310.
- Na+ [extracellular] + proline [cytosol] + tyrosine [extracellular] => Na+ [cytosol] + proline [extracellular] + tyrosine [cytosol]. MAR05701, encoded by SLC7A6. PMID 14770309, 14770310.
- Na+ [extracellular] + proline [extracellular] + valine [cytosol] => Na+ [cytosol] + proline [cytosol] + valine [extracellular]. MAR05748, encoded by SLC7A6. PMID 14770309, 14770310.
- Na+ [extracellular] + proline [cytosol] + valine [extracellular] => Na+ [cytosol] + proline [extracellular] + valine [cytosol]. MAR05777, encoded by SLC7A6. PMID 14770309, 14770310.
- Na+ [extracellular] + proline [extracellular] + threonine [cytosol] => Na+ [cytosol] + proline [cytosol] + threonine [extracellular]. MAR05749, encoded by SLC7A6. PMID 14770309, 14770310.
- glutamate [mitochondria] + proline [cytosol] => glutamate [cytosol] + proline [mitochondria]. MAR04963, no gene assigned. PMID 11004451, 8898903. Closed in the default model.
- cystine [extracellular] + glutamate [cytosol] => cystine [cytosol] + glutamate [extracellular]. MAR04931, encoded by SLC7A11 and SLC3A2. PMID 14770309, 14770310.
- glutamate [extracellular] + H+ [extracellular] + K+ [cytosol] + 3 Na+ [extracellular] => glutamate [cytosol] + H+ [cytosol] + K+ [extracellular] + 3 Na+ [cytosol]. MAR04932, encoded by SLC1A3 or SLC1A6 or SLC1A1 or SLC1A2 or SLC1A7. PMID 14530974. Closed in the default model.
- ATP [cytosol] + glutamate [cytosol] + H2O [cytosol] => ADP [cytosol] + glutamate [extracellular] + H+ [cytosol] + Pi [cytosol]. MAR05332, encoded by SLC17A6 or SLC17A7 or SLC17A8. Closed in the default model.
- glutamate [extracellular] + Na+ [extracellular] => glutamate [cytosol] + Na+ [cytosol]. MAR05330, encoded by SLC1A3 or SLC1A6 or SLC1A1 or SLC1A2 or SLC1A7 or SLC6A19 or SLC25A20. PMID 10823827. Closed in the default model.
- aspartate [mitochondria] + glutamate [cytosol] + H+ [inner mitochondria] => aspartate [cytosol] + glutamate [mitochondria] + H+ [mitochondria]. MAR03825, encoded by SLC25A13 or SLC25A12. PMID 14598172, 18406340. Closed in the default model.
- aspartate [cytosol] => aspartate [extracellular]. MAR09737, no gene assigned.
- aspartate [extracellular] + Na+ [extracellular] => aspartate [cytosol] + Na+ [cytosol]. MAR05328, encoded by SLC1A3 or SLC1A6 or SLC1A1 or SLC1A2 or SLC25A20. PMID 10823827. Closed in the default model.
- 3-sulfinoalanine [cytosol] + aspartate [mitochondria] <=> 3-sulfinoalanine [mitochondria] + aspartate [cytosol]. MAR03863, encoded by SLC25A13 or SLC25A12.
- 3-sulfinoalanine [mitochondria] + glutamate [cytosol] + H+ [inner mitochondria] => 3-sulfinoalanine [cytosol] + glutamate [mitochondria] + H+ [mitochondria]. MAR03864, encoded by SLC25A13 or SLC25A12. Closed in the default model.
- aspartate [extracellular] + H+ [extracellular] + K+ [cytosol] + 3 Na+ [extracellular] => aspartate [cytosol] + H+ [cytosol] + K+ [extracellular] + 3 Na+ [cytosol]. MAR05447, encoded by SLC1A3 or SLC1A6 or SLC1A1 or SLC1A2 or SLC1A7. PMID 14530974. Closed in the default model.
- aspartate [extracellular] + Na+ [extracellular] + proline [cytosol] => aspartate [cytosol] + Na+ [cytosol] + proline [extracellular]. Aspartate Intake by System Asct-1 Transporter, encoded by SLC1A4. PMID 14502423, 11824937. Closed in the default model.
- H+ [extracellular] + proline [extracellular] => H+ [cytosol] + proline [cytosol]. MAR06373, encoded by SLC36A1 or SLC36A4 or SLC36A3 or SLC36A2. PMID 12748860. Closed in the default model.
- proline [cytosol] + H+ [inner mitochondria] => H+ [mitochondria] + proline [mitochondria]. MAR05125, no gene assigned. PMID 11004451. Closed in the default model.
- proline [mitochondria] + H+ [inner mitochondria] => H+ [mitochondria] + proline [cytosol]. MAR05126, no gene assigned.